One subsystem of AGORA2 Salmonella enterica subsp enterica serovar Enteritidis str CDC 2010K 1729, a genome-scale metabolic model of Salmonella enterica subsp enterica serovar Enteritidis str CDC 2010K 1729, version 2.01: 6 reactions and 8 genes.

- Menaquinol 8 + Phosphoadenosine phosphosulfate => 2 H+ + Menaquinone 8 + adenosine 3,5-bismonophosphate(4-) + Sulfite in the cytosol. Adenosine phosphosulfate reductase (Menaquinol) (EC 1.8.4.8), encoded by 885383.3.4326_12.peg.
- 5 H+ + 3 NADPH + Sulfite => 3 H2O + Hydrogen sulfide + 3 NADP+ in the cytosol. sulfite reductase (NADPH2) (EC 1.8.1.2), encoded by 885383.3.4327_14.peg or 885383.3.4328_15.peg.
- hydrogen cyanide + thiosulfate(2-) <=> H+ + Sulfite + thiocyanate in the cytosol. Thiosulfate Sulfurtransferase (EC 2.8.1.1), encoded by SEEE1729_RS41185.
- ATP + GTP + H2O + sulfate => 5-adenylyl sulfate(2-) + GDP + phosphate + Diphosphate in the cytosol. Sulfate adenyltransferase (EC 2.7.7.4), encoded by SEEE1729_RS44315 and SEEE1729_RS44320.
- H2O + Phosphoadenosine phosphosulfate + Reduced thioredoxin => AMP + 2 H+ + phosphate + Sulfite + Oxidized thioredoxin in the cytosol. AMP,sulfite:thioredoxin-disulfide oxidoreductase(adenosine-5-phosphosulfate-forming) (EC 1.8.4.10), encoded by unknown gene and SEEE1729_RS44375.
- H+ + NADPH + Oxidized thioredoxin <=> NADP+ + Reduced thioredoxin in the cytosol. Thioredoxin reductase (EC 1.8.1.9), encoded by SEEE1729_RS32355.

Genes: 885383.3.4326_12.peg, SEEE1729_RS44375, SEEE1729_RS44315, SEEE1729_RS44320, 885383.3.4327_14.peg, 885383.3.4328_15.peg, SEEE1729_RS41185, SEEE1729_RS32355

Subsystem: Sulfur metabolism